Pathway: Pyruvate metabolism - Corynebacterium glutamicum K051
KEGG pathway cgu00620
Organism: Corynebacterium glutamicum K051 (Prokaryotes > Bacteria > Actinomycetota > Corynebacterium)
The steps and any description are KEGG's general ones. This genome's genes are matched to them by orthology.
Class: Metabolism > Carbohydrate metabolism

## Pyruvate oxidation, pyruvate => acetyl-CoA (module M00307, complete in this genome)
(1) Pyruvate + Thiamin diphosphate => 2-(alpha-Hydroxyethyl)thiamine diphosphate. Pyruvate + Thiamin diphosphate <=> 2-(alpha-Hydroxyethyl)thiamine diphosphate + CO2 (R00014, EC 1.2.4.1). Catalysed by pyruvate dehydrogenase E1 component: AceE (WA5_2167).
(2) 2-(alpha-Hydroxyethyl)thiamine diphosphate + Enzyme N6-(lipoyl)lysine <=> [Dihydrolipoyllysine-residue acetyltransferase] S-acetyldihydrolipoyllysine + Thiamin diphosphate (R03270, EC 1.2.4.1). Catalysed by pyruvate dehydrogenase E1 component: AceE.
(3) [Dihydrolipoyllysine-residue acetyltransferase] S-acetyldihydrolipoyllysine <=> Acetyl-CoA + Enzyme N6-(dihydrolipoyl)lysine. Acetyl-CoA + Enzyme N6-(dihydrolipoyl)lysine <=> CoA + [Dihydrolipoyllysine-residue acetyltransferase] S-acetyldihydrolipoyllysine (R02569, EC 2.3.1.12). Catalysed by pyruvate dehydrogenase E2 component (dihydrolipoyllysine-residue acetyltransferase): SucB (WA5_2126).
* Alternative to steps 1-3: Pyruvate => Acetyl-CoA. Pyruvate + CoA + NAD+ <=> Acetyl-CoA + CO2 + NADH + H+ (R00209, EC 1.2.1.104). Catalysed by pyruvate dehydrogenase E1 component: AceE; dihydrolipoyl dehydrogenase: Lpd (WA5_0355); pyruvate dehydrogenase E2 component (dihydrolipoyllysine-residue acetyltransferase): SucB.
(4) Enzyme N6-(dihydrolipoyl)lysine <=> Enzyme N6-(lipoyl)lysine. Enzyme N6-(dihydrolipoyl)lysine + NAD+ <=> Enzyme N6-(lipoyl)lysine + NADH + H+ (R07618, EC 1.8.1.4). Catalysed by dihydrolipoyl dehydrogenase: Lpd.

## Phosphate acetyltransferase-acetate kinase pathway, acetyl-CoA => acetate (module M00579, complete in this genome)
(1) Acetyl-CoA <=> Acetyl phosphate. Acetyl-CoA + Orthophosphate <=> CoA + Acetyl phosphate (R00230, EC 2.3.1.8). Catalysed by phosphate acetyltransferase: Pta (WA5_2657).
(2) Acetyl phosphate <=> Acetate. ATP + Acetate <=> ADP + Acetyl phosphate (R00315, EC 2.7.2.1). Catalysed by acetate kinase: AckA (WA5_2656).

## CAM (Crassulacean acid metabolism), dark (module M00168, complete in this genome)
(1) Phosphoenolpyruvate + CO2 => Oxaloacetate. Orthophosphate + Oxaloacetate <=> H2O + Phosphoenolpyruvate + CO2 (R00345, EC 4.1.1.31). Catalysed by phosphoenolpyruvate carboxylase: Ppc (WA5_1523).
(2) Oxaloacetate <=> (S)-Malate. (S)-Malate + NAD+ <=> Oxaloacetate + NADH + H+ (R00342, EC 1.1.1.37). Catalysed by malate dehydrogenase: Mdh (WA5_2297).

## Further reactions
* Pyruvate <=> Phosphoenolpyruvate. ATP + Pyruvate + H2O <=> AMP + Phosphoenolpyruvate + Orthophosphate (R00199, EC 2.7.9.2). Catalysed by pyruvate, water dikinase: WA5_0528, PpsA (WA5_0529).
* Phosphoenolpyruvate => Pyruvate. ATP + Pyruvate <=> ADP + Phosphoenolpyruvate (R00200, EC 2.7.1.40). Catalysed by pyruvate kinase: Pyk (WA5_2008), WA5_2809.
* Acetyl phosphate => Acetate. Acetyl phosphate + H2O <=> Acetate + Orthophosphate (R00317, EC 3.6.1.7). Catalysed by acylphosphatase: WA5_1987.
* Acetyl-CoA => Acetoacetyl-CoA. 2 Acetyl-CoA <=> CoA + Acetoacetyl-CoA (R00238, EC 2.3.1.9). Catalysed by acetyl-CoA C-acetyltransferase: PcaF (WA5_2309).
* Acetyl-CoA => (S)-Malate. (S)-Malate + CoA <=> Acetyl-CoA + H2O + Glyoxylate (R00472, EC 2.3.3.9). Catalysed by malate synthase: AceB (WA5_2247).
* (S)-Malate <=> Pyruvate. (S)-Malate + NAD+ <=> Pyruvate + CO2 + NADH + H+ (R00214, EC 1.1.1.38). Catalysed by malate dehydrogenase (oxaloacetate-decarboxylating): Mez (WA5_2904).
* Pyruvate => Oxaloacetate. ATP + Pyruvate + HCO3- <=> ADP + Orthophosphate + Oxaloacetate (R00344, EC 6.4.1.1). Catalysed by pyruvate carboxylase: Pyc (WA5_0659).
* Pyruvate => Acetate. Pyruvate + Ubiquinone + H2O <=> Acetate + Ubiquinol + CO2 (R03145, EC 1.2.5.1). Catalysed by pyruvate dehydrogenase (quinone): Pqo (WA5_2521).
* Acetate <=> Acetyl-CoA. Succinyl-CoA + Acetate <=> Acetyl-CoA + Succinate (R10343, EC 2.8.3.18). Catalysed by succinyl-CoA:acetate CoA-transferase: ActA (WA5_2480).
* Acetyl-CoA => Malonyl-CoA. ATP + Acetyl-CoA + HCO3- <=> ADP + Orthophosphate + Malonyl-CoA (R00742, EC 6.4.1.2). Catalysed by acetyl-CoA/propionyl-CoA/long-chain acyl-CoA carboxylase, biotin carboxylase, biotin carboxyl carrier protein: AccBC (WA5_0670).
* Acetyl-CoA => alpha-Isopropylmalate. alpha-Isopropylmalate + CoA <=> Acetyl-CoA + 3-Methyl-2-oxobutanoic acid + H2O (R01213, EC 2.3.3.13). Catalysed by 2-isopropylmalate synthase: LeuA (WA5_0245).
* Pyruvate <=> (R)-Lactate. (R)-Lactate + Quinone <=> Pyruvate + Hydroquinone (R11591, EC 1.1.5.12). Catalysed by D-lactate dehydrogenase (quinone): Dld (WA5_0865).
* (R)-Lactate <=> Pyruvate. (R)-Lactate + NAD+ <=> Pyruvate + NADH + H+ (R00704, EC 1.1.1.28). Catalysed by D-lactate dehydrogenase (quinone): Dld.
* Phosphoenolpyruvate => Pyruvate. Nucleoside triphosphate + Pyruvate <=> NDP + Phosphoenolpyruvate (R02320, EC 2.7.1.40). Catalysed by pyruvate kinase: Pyk, WA5_2809.
* Oxaloacetate <=> Phosphoenolpyruvate. GTP + Oxaloacetate <=> GDP + Phosphoenolpyruvate + CO2 (R00431, EC 4.1.1.32). Catalysed by phosphoenolpyruvate carboxykinase (GTP): Pck (WA5_2765).
* Oxaloacetate <=> Phosphoenolpyruvate. ITP + Oxaloacetate <=> IDP + Phosphoenolpyruvate + CO2 (R00726, EC 4.1.1.32). Catalysed by phosphoenolpyruvate carboxykinase (GTP): Pck.
* (S)-Malate <=> Fumarate. (S)-Malate <=> Fumarate + H2O (R01082, EC 4.2.1.2). Catalysed by fumarate hydratase, class II: FumC (WA5_0967).
* (S)-Malate <=> Oxaloacetate. (S)-Malate + FAD <=> Oxaloacetate + FADH2 (R01257, EC 1.1.5.4). Catalysed by malate dehydrogenase (quinone): Mqo (WA5_1926).
* (S)-Lactate => Pyruvate. (S)-Lactate + 2 Ferricytochrome c <=> Pyruvate + 2 Ferrocytochrome c + 2 H+ (R00196, EC 1.1.2.3). Catalysed by L-lactate dehydrogenase (cytochrome): LldA (WA5_2817).
* (S)-Lactate <=> Pyruvate. (S)-Lactate + NAD+ <=> Pyruvate + NADH + H+ (R00703, EC 1.1.1.27). Catalysed by L-lactate dehydrogenase: Ldh (WA5_2810).
* Ethanol <=> Acetaldehyde. Ethanol + NADP+ <=> Acetaldehyde + NADPH + H+ (R00746, EC 1.1.1.2). Catalysed by alcohol dehydrogenase (NADP+): AdhC (WA5_0324).
* Acetaldehyde <=> Acetate. Acetaldehyde + NAD+ + H2O <=> Acetate + NADH + H+ (R00710, EC 1.2.1.3). Catalysed by aldehyde dehydrogenase (NAD+): BetB (WA5_0523), WA5_2578.
* Acetaldehyde <=> Acetate. Acetaldehyde + NADP+ + H2O <=> Acetate + NADPH + H+ (R00711, EC 1.2.1.-). Catalysed by aldehyde dehydrogenase: Ald (WA5_2698).
* Ethanol <=> Acetaldehyde. Ethanol + NAD+ <=> Acetaldehyde + NADH + H+ (R00754, EC 1.1.1.1). Catalysed by alcohol dehydrogenase, propanol-preferring: AdhA (WA5_2709).
* (R)-S-Lactoylglutathione => (R)-Lactate. (R)-S-Lactoylglutathione + H2O <=> Glutathione + (R)-Lactate (R01736, EC 3.1.2.6). Catalysed by hydroxyacylglutathione hydrolase: WA5_1586.

## Modules complete in this genome
* Phosphate acetyltransferase-acetate kinase pathway, acetyl-CoA => acetate (M00579)
* CAM (Crassulacean acid metabolism), dark (M00168)
* Pyruvate oxidation, pyruvate => acetyl-CoA (M00307)
